eciML1515 (ecModels, model): Reactions with no subsystem (part 11 of 15)
Organism: Escherichia coli str. K-12 substr. MG1655
3793 reactions and 1259 genes.

2107. Murein lytic transglycosylase (murein4px4p4p) (periplasm) (arm)
   Three disacharide linked murein units (tetrapeptide crosslinked tetrapeptide (A2pm->D-ala), one uncrosslinked tetrapaptide) (middle of chain) -> pmet_MLTGY4pp  (periplasm)
   Genes: slt or mltA or mltB or emtA or mltC or mltF or mltD or mltG

2108. Diguanylate cyclase (arm)
   2 GTP -> pmet_DGUNC  (cytosol)
   Genes: dgcM or dgcP or dgcZ or dgcT or dosC

2109. Diguanylate cyclase (No1)
   pmet_DGUNC + 9.4082e-06 prot_P77302 -> Cyclic diguanosine monophosphate + 2 Diphosphate  (cytosol)
   Genes: dgcM

2110. 3,5-cyclic-nucleotide phosphodiesterase (arm)
   Cyclic diguanosine monophosphate + H2O -> pmet_CDGUNPD  (cytosol)
   Genes: pdeF or dosP or pdeH or pdeR or pdeL

2111. 3,5-cyclic-nucleotide phosphodiesterase (No1)
   pmet_CDGUNPD + 4.1459e-05 prot_P77172 -> H+ + 5-Phosphoguanylyl(3->5)guanosine  (cytosol)
   Genes: pdeF

2112. Linear diguanylate phosphodiesterase (No1)
   5-Phosphoguanylyl(3->5)guanosine + H2O + 4.1459e-05 prot_P77334 -> H+ + 2 GMP  (cytosol)
   Genes: pdeR

2113. 3,5-cyclic-nucleotide phosphodiesterase (No2)
   4.1459e-05 prot_P76129 + pmet_CDGUNPD -> H+ + 5-Phosphoguanylyl(3->5)guanosine  (cytosol)
   Genes: dosP

2114. 3,5-cyclic-nucleotide phosphodiesterase (No3)
   pmet_CDGUNPD + 4.1459e-05 prot_P37646 -> H+ + 5-Phosphoguanylyl(3->5)guanosine  (cytosol)
   Genes: pdeH

2115. 3,5-cyclic-nucleotide phosphodiesterase (No4)
   pmet_CDGUNPD + 4.1459e-05 prot_P77334 -> H+ + 5-Phosphoguanylyl(3->5)guanosine  (cytosol)
   Genes: pdeR

2116. 3,5-cyclic-nucleotide phosphodiesterase (No5)
   pmet_CDGUNPD + 1.2626e-06 prot_P21514 -> H+ + 5-Phosphoguanylyl(3->5)guanosine  (cytosol)
   Genes: pdeL

2117. Diguanylate cyclase (No2)
   pmet_DGUNC + 9.4082e-06 prot_P76245 -> Cyclic diguanosine monophosphate + 2 Diphosphate  (cytosol)
   Genes: dgcP

2118. Diguanylate cyclase (No3)
   pmet_DGUNC + 9.4082e-06 prot_P31129 -> Cyclic diguanosine monophosphate + 2 Diphosphate  (cytosol)
   Genes: dgcZ

2119. Diguanylate cyclase (No4)
   pmet_DGUNC + 9.4082e-06 prot_P75908 -> Cyclic diguanosine monophosphate + 2 Diphosphate  (cytosol)
   Genes: dgcT

2120. Diguanylate cyclase (No5)
   pmet_DGUNC + 9.4082e-06 prot_P0AA89 -> Cyclic diguanosine monophosphate + 2 Diphosphate  (cytosol)
   Genes: dosC

2121. D-fructose 1-phosphate phosphatase (arm)
   D-Fructose 1-phosphate + H2O -> pmet_F1PP  (cytosol)
   Genes: yqaB or hxpA or ybiV or yidA

2122. D-fructose 1-phosphate phosphatase (No1)
   2.924e-06 prot_P77475 + pmet_F1PP -> D-Fructose + Phosphate  (cytosol)
   Genes: yqaB

2123. D-fructose 1-phosphate phosphatase (No2)
   1.445e-05 prot_P77625 + pmet_F1PP -> D-Fructose + Phosphate  (cytosol)
   Genes: hxpA

2124. D-fructose 1-phosphate phosphatase (No3)
   1.445e-05 prot_P75792 + pmet_F1PP -> D-Fructose + Phosphate  (cytosol)
   Genes: ybiV

2125. D-fructose 1-phosphate phosphatase (No4)
   1.445e-05 prot_P0A8Y5 + pmet_F1PP -> D-Fructose + Phosphate  (cytosol)
   Genes: yidA

2126. UMP kinase (reversible) (arm)
   ADP + UDP -> pmet_UMPK_REV  (cytosol)
   Genes: cmk or pyrH

2127. UMP kinase (reversible) (No1)
   2.5484e-06 prot_P0A6I0 + pmet_UMPK_REV -> UMP + ATP  (cytosol)
   Genes: cmk

2128. UMP kinase (reversible) (No2)
   2.1305e-07 prot_P0A7E9 + pmet_UMPK_REV -> UMP + ATP  (cytosol)
   Genes: pyrH

2129. Nucleoside-diphosphate kinase (ATP:GDP) (reversible) (arm)
   ADP + GTP -> pmet_NDPK1_REV  (cytosol)
   Genes: adk or ndk

2130. Nucleoside-diphosphate kinase (ATP:GDP) (reversible) (No1)
   3.5476e-07 prot_P69441 + pmet_NDPK1_REV -> ATP + GDP  (cytosol)
   Genes: adk

2131. Nucleoside-diphosphate kinase (ATP:GDP) (reversible) (No2)
   5.623e-06 prot_P0A763 + pmet_NDPK1_REV -> ATP + GDP  (cytosol)
   Genes: ndk

2132. ATP synthase (four protons for one ATP) (periplasm) (reversible) (arm)
   3 H+ + ATP + H2O -> pmet_ATPS4rpp_REV  (cytosol)
   Genes: (atpI and atpC and atpG and atpH and atpA and atpD and atpB and atpF and atpE) or (atpC and atpG and atpH and atpA and atpD and atpB and atpF and atpE)

2133. ATP synthase (four protons for one ATP) (periplasm) (reversible) (No1)
   9.7466e-07 prot_P0A6E6 [cytosol] + 9.7466e-07 prot_P0AB98 [cytosol] + 9.7466e-07 prot_P0ABA0 [cytosol] + 9.7466e-07 prot_P0ABA4 [cytosol] + 9.7466e-07 prot_P0ABA6 [cytosol] + 9.7466e-07 prot_P0ABB0 [cytosol] + 9.7466e-07 prot_P0ABB4 [cytosol] + 9.7466e-07 prot_P0ABC0 [cytosol] + 9.7466e-07 prot_P68699 [cytosol] + pmet_ATPS4rpp_REV [cytosol] -> 4 H+ [periplasm] + ADP [cytosol] + Phosphate [cytosol]
   Genes: atpI and atpC and atpG and atpH and atpA and atpD and atpB and atpF and atpE

2134. ATP synthase (four protons for one ATP) (periplasm) (reversible) (No2)
   9.7466e-07 prot_P0A6E6 [cytosol] + 9.7466e-07 prot_P0AB98 [cytosol] + 9.7466e-07 prot_P0ABA0 [cytosol] + 9.7466e-07 prot_P0ABA4 [cytosol] + 9.7466e-07 prot_P0ABA6 [cytosol] + 9.7466e-07 prot_P0ABB0 [cytosol] + 9.7466e-07 prot_P0ABB4 [cytosol] + 9.7466e-07 prot_P68699 [cytosol] + pmet_ATPS4rpp_REV [cytosol] -> 4 H+ [periplasm] + ADP [cytosol] + Phosphate [cytosol]
   Genes: atpC and atpG and atpH and atpA and atpD and atpB and atpF and atpE

2135. Cardiolipin synthase (periplasmic, n-C18:0) (reversible) (arm)
   Glycerol + Cardiolipin (tetraoctadecanoyl, n-C18:0) -> pmet_CLPNS180pp_REV  (periplasm)
   Genes: clsA or clsB

2136. Cardiolipin synthase (periplasmic, n-C18:1) (reversible) (arm)
   Glycerol + Cardiolipin (tetraoctadec-11-enoyl, n-C18:1) -> pmet_CLPNS181pp_REV  (periplasm)
   Genes: clsA or clsB

2137. Cardiolipin synthase (periplasmic, n-C12:0) (reversible) (arm)
   Cardiolipin (tetradodecanoyl, n-C12:0) + Glycerol -> pmet_CLPNS120pp_REV  (periplasm)
   Genes: clsB or clsA

2138. Cardiolipin synthase (periplasmic, n-C16:0) (reversible) (arm)
   Glycerol + Cardiolipin (tetrahexadecanoyl, n-C16:0) -> pmet_CLPNS160pp_REV  (periplasm)
   Genes: clsB or clsA

2139. Cardiolipin synthase (periplasmic, n-C16:1) (reversible) (arm)
   Cardiolipin (tetrahexadec-9-enoyl, n-C16:1) + Glycerol -> pmet_CLPNS161pp_REV  (periplasm)
   Genes: clsA or clsB

2140. Cardiolipin synthase (periplasmic, n-C14:0) (reversible) (arm)
   Cardiolipin (tetratetradecanoyl, n-C14:0) + Glycerol -> pmet_CLPNS140pp_REV  (periplasm)
   Genes: clsA or clsB

2141. Cardiolipin synthase (periplasmic, n-C14:1) (reversible) (arm)
   Cardiolipin (tetratetradec-7-enoyl, n-C14:1) + Glycerol -> pmet_CLPNS141pp_REV  (periplasm)
   Genes: clsA or clsB

2142. prot_O32583_exchange
   -> prot_O32583  (cytosol)
   Genes: thiS

2143. prot_P00350_exchange
   -> prot_P00350  (cytosol)
   Genes: gnd

2144. prot_P00363_exchange
   -> prot_P00363  (cytosol)
   Genes: frdA

2145. prot_P00370_exchange
   -> prot_P00370  (cytosol)
   Genes: gdhA

2146. prot_P00393_exchange
   -> prot_P00393  (cytosol)
   Genes: ndh

2147. prot_P00448_exchange
   -> prot_P00448  (cytosol)
   Genes: sodA

2148. prot_P00452_exchange
   -> prot_P00452  (cytosol)
   Genes: nrdA

2149. prot_P00490_exchange
   -> prot_P00490  (cytosol)
   Genes: malP

2150. prot_P00509_exchange
   -> prot_P00509  (cytosol)
   Genes: aspC

2151. prot_P00547_exchange
   -> prot_P00547  (cytosol)
   Genes: thrB

2152. prot_P00550_exchange
   -> prot_P00550  (cytosol)
   Genes: mtlA

2153. Mannitol transport via PEP:Pyr PTS (periplasm) (No1)
   1.2995e-06 prot_P08839 + 1.2995e-06 prot_P0AA04 + pmet_MNLptspp + 1.2995e-06 prot_P00550 -> D-Mannitol 1-phosphate + Pyruvate  (cytosol)
   Genes: ptsH and mtlA and ptsI

2154. prot_P00561_exchange
   -> prot_P00561  (cytosol)
   Genes: thrA

2155. prot_P00562_exchange
   -> prot_P00562  (cytosol)
   Genes: metL

2156. prot_P00634_exchange
   -> prot_P00634  (cytosol)
   Genes: phoA

2157. prot_P00722_exchange
   -> prot_P00722  (cytosol)
   Genes: lacZ

2158. B-galactosidase (No1)
   Lactose + H2O + 4.4803e-07 prot_P00722 -> D-Glucose + D-Galactose  (cytosol)
   Genes: lacZ

2159. prot_P00805_exchange
   -> prot_P00805  (cytosol)
   Genes: ansB

2160. prot_P00816_exchange
   -> prot_P00816  (cytosol)
   Genes: cynS

2161. prot_P00861_exchange
   -> prot_P00861  (cytosol)
   Genes: lysA

2162. prot_P00864_exchange
   -> prot_P00864  (cytosol)
   Genes: ppc

2163. prot_P00887_exchange
   -> prot_P00887  (cytosol)
   Genes: aroH

2164. prot_P00888_exchange
   -> prot_P00888  (cytosol)
   Genes: aroF

2165. prot_P00893_exchange
   -> prot_P00893  (cytosol)
   Genes: ilvI

2166. prot_P00894_exchange
   -> prot_P00894  (cytosol)
   Genes: ilvH

2167. prot_P00895_exchange
   -> prot_P00895  (cytosol)
   Genes: trpE

2168. prot_P00903_exchange
   -> prot_P00903  (cytosol)
   Genes: pabA

2169. prot_P00904_exchange
   -> prot_P00904  (cytosol)
   Genes: trpD

2170. prot_P00909_exchange
   -> prot_P00909  (cytosol)
   Genes: trpC

2171. prot_P00926_exchange
   -> prot_P00926  (cytosol)
   Genes: dsdA

2172. prot_P00934_exchange
   -> prot_P00934  (cytosol)
   Genes: thrC

2173. prot_P00935_exchange
   -> prot_P00935  (cytosol)
   Genes: metB

2174. prot_P00936_exchange
   -> prot_P00936  (cytosol)
   Genes: cyaA

2175. Adenylate cyclase (No1)
   ATP + 0.00016633 prot_P00936 -> Diphosphate + CAMP  (cytosol)
   Genes: cyaA

2176. 3',5'-cyclic-nucleotide phosphodiesterase (arm)
   H2O + CAMP -> pmet_PDE1  (cytosol)
   Genes: dosP or cpdA

2177. 3',5'-cyclic-nucleotide phosphodiesterase (No1)
   pmet_PDE1 + 4.1459e-05 prot_P76129 -> H+ + AMP  (cytosol)
   Genes: dosP

2178. 3',5'-cyclic-nucleotide phosphodiesterase (No2)
   pmet_PDE1 + 0.28935 prot_P0AEW4 -> H+ + AMP  (cytosol)
   Genes: cpdA

2179. prot_P00944_exchange
   -> prot_P00944  (cytosol)
   Genes: xylA

2180. Xylose isomerase (No1)
   D-Xylose + 1.2077e-06 prot_P00944 -> D-Xylulose  (cytosol)
   Genes: xylA

2181. Xylulokinase (arm)
   D-Xylulose + ATP -> pmet_XYLK  (cytosol)
   Genes: araB or xylB

2182. Xylulokinase (No1)
   pmet_XYLK + 8.4175e-06 prot_P08204 -> H+ + D-Xylulose 5-phosphate + ADP  (cytosol)
   Genes: araB

2183. Xylulokinase (No2)
   pmet_XYLK + 4.2088e-08 prot_P09099 -> H+ + D-Xylulose 5-phosphate + ADP  (cytosol)
   Genes: xylB

2184. Xylose isomerase (reversible) (No1)
   D-Xylulose + 3.6075e-05 prot_P00944 -> D-Xylose  (cytosol)
   Genes: xylA

2185. prot_P00946_exchange
   -> prot_P00946  (cytosol)
   Genes: manA

2186. prot_P00963_exchange
   -> prot_P00963  (cytosol)
   Genes: asnA

2187. prot_P00968_exchange
   -> prot_P00968  (cytosol)
   Genes: carB

2188. prot_P02916_exchange
   -> prot_P02916  (cytosol)
   Genes: malF

2189. Maltose transport via ABC system (periplasm) (No1)
   Maltose [periplasm] + ATP [cytosol] + H2O [cytosol] + 0.0089127 prot_P02916 [cytosol] + 0.0089127 prot_P0AEX9 [cytosol] + 0.0089127 prot_P68183 [cytosol] + 0.0089127 prot_P68187 [cytosol] -> H+ [cytosol] + Maltose [cytosol] + ADP [cytosol] + Phosphate [cytosol]
   Genes: malF and malK and malG and malE

2190. Maltohexaose transport via ABC system (periplasm) (No1)
   ATP [cytosol] + H2O [cytosol] + Maltohexaose [periplasm] + 0.0089127 prot_P02916 [cytosol] + 0.0089127 prot_P0AEX9 [cytosol] + 0.0089127 prot_P68183 [cytosol] + 0.0089127 prot_P68187 [cytosol] -> H+ [cytosol] + ADP [cytosol] + Phosphate [cytosol] + Maltohexaose [cytosol]
   Genes: malE and malG and malF and malK

2191. Maltopentaose transport via ABC system (periplasm) (No1)
   ATP [cytosol] + H2O [cytosol] + Maltopentaose [periplasm] + 0.0089127 prot_P02916 [cytosol] + 0.0089127 prot_P0AEX9 [cytosol] + 0.0089127 prot_P68183 [cytosol] + 0.0089127 prot_P68187 [cytosol] -> H+ [cytosol] + ADP [cytosol] + Phosphate [cytosol] + Maltopentaose [cytosol]
   Genes: malK and malG and malF and malE

2192. Maltotriose transport via ABC system (periplasm) (No1)
   ATP [cytosol] + Maltotriose [periplasm] + H2O [cytosol] + 0.0089127 prot_P02916 [cytosol] + 0.0089127 prot_P0AEX9 [cytosol] + 0.0089127 prot_P68183 [cytosol] + 0.0089127 prot_P68187 [cytosol] -> H+ [cytosol] + ADP [cytosol] + Phosphate [cytosol] + Maltotriose [cytosol]
   Genes: malE and malK and malF and malG

2193. Maltotetraose transport via ABC system (periplasm) (No1)
   Maltotetraose [periplasm] + ATP [cytosol] + H2O [cytosol] + 0.0089127 prot_P02916 [cytosol] + 0.0089127 prot_P0AEX9 [cytosol] + 0.0089127 prot_P68183 [cytosol] + 0.0089127 prot_P68187 [cytosol] -> H+ [cytosol] + ADP [cytosol] + Phosphate [cytosol] + Maltotetraose [cytosol]
   Genes: malF and malG and malE and malK

2194. 1,4-alpha-D-glucan transport via ABC system (periplasm) (No1)
   1,4-alpha-D-glucan [periplasm] + ATP [cytosol] + H2O [cytosol] + 0.0089127 prot_P02916 [cytosol] + 0.0089127 prot_P0AEX9 [cytosol] + 0.0089127 prot_P68183 [cytosol] + 0.0089127 prot_P68187 [cytosol] -> H+ [cytosol] + ADP [cytosol] + Phosphate [cytosol] + 1,4-alpha-D-glucan [cytosol]
   Genes: malG and malE and malK and malF

2195. Alpha-amylase (No1)
   1,4-alpha-D-glucan + 8.1222e-08 prot_P26612 -> Maltohexaose  (cytosol)
   Genes: amyA

2196. prot_P02918_exchange
   -> prot_P02918  (cytosol)
   Genes: mrcA

2197. prot_P02919_exchange
   -> prot_P02919  (cytosol)
   Genes: mrcB

2198. prot_P02924_exchange
   -> prot_P02924  (cytosol)
   Genes: araF

2199. L-arabinose transport via ABC system (periplasm) (No1)
   ATP [cytosol] + H2O [cytosol] + L-Arabinose [periplasm] + 9.7466e-07 prot_P02924 [cytosol] + 9.7466e-07 prot_P0AAF3 [cytosol] + 9.7466e-07 prot_P0AE26 [cytosol] -> H+ [cytosol] + ADP [cytosol] + Phosphate [cytosol] + L-Arabinose [cytosol]
   Genes: araH and araF and araG

2200. L-arabinose isomerase (No1)
   L-Arabinose + 7.5958e-08 prot_P08202 -> L-Ribulose  (cytosol)
   Genes: araA

2201. L-ribulokinase (L-ribulose) (No1)
   ATP + L-Ribulose + 3.4722e-06 prot_P08204 -> H+ + ADP + L-Ribulose 5-phosphate  (cytosol)
   Genes: araB

2202. L-arabinose isomerase (reversible) (No1)
   L-Ribulose + 1.1493e-06 prot_P08202 -> L-Arabinose  (cytosol)
   Genes: araA

2203. prot_P02925_exchange
   -> prot_P02925  (cytosol)
   Genes: rbsB

2204. D-ribose transport via ABC system (periplasm) (No2)
   pmet_RIBabcpp + 9.7466e-07 prot_P02925 + 9.7466e-07 prot_P04982 + 9.7466e-07 prot_P04983 + 9.7466e-07 prot_P0AGI1 -> H+ + D-Ribose + ADP + Phosphate  (cytosol)
   Genes: rbsC and rbsB and rbsA and rbsD

2205. prot_P03959_exchange
   -> prot_P03959  (cytosol)
   Genes: kdpA

2206. Potassium ABC transporter (periplasm) (No1)
   pmet_Kabcpp + 3.1746e-06 prot_P03959 + 3.1746e-06 prot_P03960 + 3.1746e-06 prot_P03961 -> H+ + ADP + Phosphate + Potassium  (cytosol)
   Genes: kdpA and kdpB and kdpC

2207. Potassium ABC transporter (periplasm) (No2)
   pmet_Kabcpp + 3.1746e-06 prot_P03959 + 3.1746e-06 prot_P03960 + 3.1746e-06 prot_P03961 + 3.1746e-06 prot_P36937 -> H+ + ADP + Phosphate + Potassium  (cytosol)
   Genes: kdpA and kdpC and kdpB and kdpF

2208. prot_P03960_exchange
   -> prot_P03960  (cytosol)
   Genes: kdpB

2209. prot_P03961_exchange
   -> prot_P03961  (cytosol)
   Genes: kdpC

2210. prot_P04036_exchange
   -> prot_P04036  (cytosol)
   Genes: dapB

2211. prot_P04079_exchange
   -> prot_P04079  (cytosol)
   Genes: guaA

2212. prot_P04391_exchange
   -> prot_P04391  (cytosol)
   Genes: argI

2213. prot_P04425_exchange
   -> prot_P04425  (cytosol)
   Genes: gshB

2214. prot_P04693_exchange
   -> prot_P04693  (cytosol)
   Genes: tyrB

2215. prot_P04805_exchange
   -> prot_P04805  (cytosol)
   Genes: gltX

2216. prot_P04825_exchange
   -> prot_P04825  (cytosol)
   Genes: pepN

2217. prot_P04951_exchange
   -> prot_P04951  (cytosol)
   Genes: kdsB

2218. prot_P04968_exchange
   -> prot_P04968  (cytosol)
   Genes: ilvA

2219. prot_P04982_exchange
   -> prot_P04982  (cytosol)
   Genes: rbsD

2220. prot_P04983_exchange
   -> prot_P04983  (cytosol)
   Genes: rbsA

2221. prot_P05020_exchange
   -> prot_P05020  (cytosol)
   Genes: pyrC

2222. prot_P05041_exchange
   -> prot_P05041  (cytosol)
   Genes: pabB

2223. prot_P05042_exchange
   -> prot_P05042  (cytosol)
   Genes: fumC

2224. prot_P05194_exchange
   -> prot_P05194  (cytosol)
   Genes: aroD

2225. prot_P05459_exchange
   -> prot_P05459  (cytosol)
   Genes: pdxB

2226. prot_P05637_exchange
   -> prot_P05637  (cytosol)
   Genes: apaH

2227. Ap4A hydrolase (No1)
   H2O + P1,P4-Bis(5'-adenosyl) tetraphosphate + 1.1111e-06 prot_P05637 -> 2 H+ + 2 ADP  (cytosol)
   Genes: apaH

2228. Ap5A hydrolase (No1)
   H2O + P1,P5-Bis(5'-adenosyl) pentaphosphate + 1.1111e-06 prot_P05637 -> 2 H+ + ADP + ATP  (cytosol)
   Genes: apaH

2229. Gp4G hydrolase (No1)
   P1,P4-Bis(5'-guanosyl) tetraphosphate + H2O + 1.1111e-06 prot_P05637 -> 2 H+ + 2 GDP  (cytosol)
   Genes: apaH

2230. prot_P05706_exchange
   -> prot_P05706  (cytosol)
   Genes: srlB

2231. Mannitol transport via PEP:Pyr PTS (periplasm) (No3)
   1.2995e-06 prot_P08839 + 1.2995e-06 prot_P0AA04 + 1.2995e-06 prot_P05706 + 1.2995e-06 prot_P56579 + 1.2995e-06 prot_P56580 + pmet_MNLptspp -> D-Mannitol 1-phosphate + Pyruvate  (cytosol)
   Genes: ptsH and srlB and srlA and srlE and ptsI

2232. prot_P05707_exchange
   -> prot_P05707  (cytosol)
   Genes: srlD

2233. prot_P05791_exchange
   -> prot_P05791  (cytosol)
   Genes: ilvD

2234. prot_P05793_exchange
   -> prot_P05793  (cytosol)
   Genes: ilvC

2235. prot_P05804_exchange
   -> prot_P05804  (cytosol)
   Genes: uidA

2236. 1-O-Methyl-Beta-D-glucuronidase (No1)
   1-O-methyl-Beta-D-glucuronate + H2O + 1.8519e-07 prot_P05804 -> D-Glucuronate + Methanol  (cytosol)
   Genes: uidA

2237. Glucuronate isomerase (D-glucuronate) (No1)
   D-Glucuronate + 1.4172e-06 prot_P0A8G3 -> D-Fructuronate  (cytosol)
   Genes: uxaC

2238. Glucuronate isomerase (D-glucuronate) (reversible) (No1)
   D-Fructuronate + 1.4172e-06 prot_P0A8G3 -> D-Glucuronate  (cytosol)
   Genes: uxaC

2239. Mannonate oxidoreductase (reversible) (No1)
   H+ + D-Fructuronate + NADH + 3.8052e-07 prot_P39160 -> NAD+ + D-Mannonate  (cytosol)
   Genes: uxuB

2240. D-mannonate hydrolyase (No1)
   D-Mannonate + 0.00034294 prot_P24215 -> 2-Dehydro-3-deoxy-D-gluconate + H2O  (cytosol)
   Genes: uxuA

2241. 2-dehydro-3-deoxygluconokinase (No1)
   2-Dehydro-3-deoxy-D-gluconate + ATP + 2.5253e-05 prot_P37647 -> H+ + ADP + 2-Dehydro-3-deoxy-D-gluconate 6-phosphate  (cytosol)
   Genes: kdgK

2242. Mannonate oxidoreductase (No1)
   NAD+ + D-Mannonate + 9.6451e-07 prot_P39160 -> H+ + D-Fructuronate + NADH  (cytosol)
   Genes: uxuB

2243. prot_P05847_exchange
   -> prot_P05847  (cytosol)
   Genes: ttdA

2244. L(+)-tartrate dehydratase (No1)
   L-tartrate + 1.4736e-06 prot_P05847 + 1.4736e-06 prot_P0AC35 -> H2O + Oxaloacetate  (cytosol)
   Genes: ttdB and ttdA

2245. prot_P06149_exchange
   -> prot_P06149  (cytosol)
   Genes: dld

2246. prot_P06282_exchange
   -> prot_P06282  (cytosol)
   Genes: cdh

2247. prot_P06609_exchange
   -> prot_P06609  (cytosol)
   Genes: btuC

2248. Cob(1)alamin transport via ABC system (periplasm) (No1)
   ATP [cytosol] + H2O [cytosol] + Cob(I)alamin [periplasm] + 0.00019984 prot_P06609 [cytosol] + 0.00019984 prot_P06611 [cytosol] + 0.00019984 prot_P37028 [cytosol] -> H+ [cytosol] + Cob(I)alamin [cytosol] + ADP [cytosol] + Phosphate [cytosol]
   Genes: btuD and btuF and btuC

2249. Cobinamide transport via ABC system (uptake, periplasm) (No1)
   Cobinamide [periplasm] + ATP [cytosol] + H2O [cytosol] + 0.00019984 prot_P06609 [cytosol] + 0.00019984 prot_P06611 [cytosol] + 0.00019984 prot_P37028 [cytosol] -> H+ [cytosol] + ADP [cytosol] + Phosphate [cytosol] + Cobinamide [cytosol]
   Genes: btuC and btuF and btuD

2250. Adenosylcobalamin transport via ABC system (periplasm) (No1)
   ATP [cytosol] + Adenosylcobalamin [periplasm] + H2O [cytosol] + 0.00019984 prot_P06609 [cytosol] + 0.00019984 prot_P06611 [cytosol] + 0.00019984 prot_P37028 [cytosol] -> Adenosylcobalamin [cytosol] + H+ [cytosol] + ADP [cytosol] + Phosphate [cytosol]
   Genes: btuD and btuF and btuC

2251. prot_P06610_exchange
   -> prot_P06610  (cytosol)
   Genes: btuE

2252. prot_P06611_exchange
   -> prot_P06611  (cytosol)
   Genes: btuD

2253. prot_P06715_exchange
   -> prot_P06715  (cytosol)
   Genes: gor

2254. prot_P06720_exchange
   -> prot_P06720  (cytosol)
   Genes: melA

2255. A-galactosidase (melibiose) (No1)
   H2O + Melibiose + 1.1949e-08 prot_P06720 -> D-Glucose + D-Galactose  (cytosol)
   Genes: melA

2256. prot_P06721_exchange
   -> prot_P06721  (cytosol)
   Genes: metC

2257. prot_P06959_exchange
   -> prot_P06959  (cytosol)
   Genes: aceF

2258. prot_P06960_exchange
   -> prot_P06960  (cytosol)
   Genes: argF

2259. prot_P06968_exchange
   -> prot_P06968  (cytosol)
   Genes: dut

2260. prot_P06972_exchange
   -> prot_P06972  (cytosol)
   Genes: fhuB

2261. Ferroxamine transport via ABC system (periplasm) (No1)
   ATP [cytosol] + H2O [cytosol] + Generic ferrioxamine-Fe-III [periplasm] + 9.7466e-07 prot_P06972 [cytosol] + 9.7466e-07 prot_P07821 [cytosol] + 9.7466e-07 prot_P07822 [cytosol] -> H+ [cytosol] + ADP [cytosol] + Phosphate [cytosol] + Generic ferrioxamine-Fe-III [cytosol]
   Genes: fhuD and fhuB and fhuC

2262. Ferrichrome transport via ABC system (periplasm) (No1)
   ATP [cytosol] + Ferrichrome [periplasm] + H2O [cytosol] + 9.7466e-07 prot_P06972 [cytosol] + 9.7466e-07 prot_P07821 [cytosol] + 9.7466e-07 prot_P07822 [cytosol] -> H+ [cytosol] + ADP [cytosol] + Phosphate [cytosol] + Ferrichrome [cytosol]
   Genes: fhuB and fhuD and fhuC

2263. Coprogen transport via ABC system (periplasm) (No1)
   ATP [cytosol] + H2O [cytosol] + Coprogen [periplasm] + 9.7466e-07 prot_P06972 [cytosol] + 9.7466e-07 prot_P07821 [cytosol] + 9.7466e-07 prot_P07822 [cytosol] -> H+ [cytosol] + ADP [cytosol] + Phosphate [cytosol] + Coprogen [cytosol]
   Genes: fhuC and fhuB and fhuD

2264. Aerobactin transport via ABC system (periplasm) (No1)
   ATP [cytosol] + Aerobactin [periplasm] + H2O [cytosol] + 9.7466e-07 prot_P06972 [cytosol] + 9.7466e-07 prot_P07821 [cytosol] + 9.7466e-07 prot_P07822 [cytosol] -> H+ [cytosol] + ADP [cytosol] + Phosphate [cytosol] + Aerobactin [cytosol]
   Genes: fhuC and fhuB and fhuD

2265. Ferric-dicitrate transport via ABC system (periplasm) (No1)
   ATP [cytosol] + H2O [cytosol] + Fe(III)hydroxamate [periplasm] + 9.7466e-07 prot_P06972 [cytosol] + 9.7466e-07 prot_P07821 [cytosol] + 9.7466e-07 prot_P07822 [cytosol] -> H+ [cytosol] + ADP [cytosol] + Phosphate [cytosol] + Fe(III)hydroxamate [cytosol]
   Genes: fhuC and fhuD and fhuB

2266. prot_P06983_exchange
   -> prot_P06983  (cytosol)
   Genes: hemC

2267. prot_P06986_exchange
   -> prot_P06986  (cytosol)
   Genes: hisC

2268. prot_P06987_exchange
   -> prot_P06987  (cytosol)
   Genes: hisB

2269. prot_P06988_exchange
   -> prot_P06988  (cytosol)
   Genes: hisD

2270. prot_P06989_exchange
   -> prot_P06989  (cytosol)
   Genes: hisI

2271. prot_P06999_exchange
   -> prot_P06999  (cytosol)
   Genes: pfkB

2272. prot_P07000_exchange
   -> prot_P07000  (cytosol)
   Genes: pldB

2273. Lysophospholipase L2 (2-acylglycerophosphoethanolamine, n-C14:0) (No1)
   2-Acyl-sn-glycero-3-phosphoethanolamine (n-C14:0) + H2O + 1.7955e-05 prot_P07000 -> H+ + Tetradecanoate (n-C14:0) + Sn-Glycero-3-phosphoethanolamine  (cytosol)
   Genes: pldB

2274. Lysophospholipase L2 (2-acylglycerophosphoethanolamine, n-C18:0) (No1)
   H2O + 2-Acyl-sn-glycero-3-phosphoethanolamine (n-C18:0) + 1.7955e-05 prot_P07000 -> H+ + Octadecanoate (n-C18:0) + Sn-Glycero-3-phosphoethanolamine  (cytosol)
   Genes: pldB

2275. Lysophospholipase L2 (2-acylglycerophosphoglycerol, n-C16:1) (No1)
   H2O + 2-Acyl-sn-glycero-3-phosphoglycerol (n-C16:1) + 1.7955e-05 prot_P07000 -> Glycerophosphoglycerol + H+ + Hexadecenoate (n-C16:1)  (cytosol)
   Genes: pldB

2276. Lysophospholipase L2 (2-acylglycerophosphoglycerol, n-C18:1) (No1)
   2-Acyl-sn-glycero-3-phosphoglycerol (n-C18:1) + H2O + 1.7955e-05 prot_P07000 -> Glycerophosphoglycerol + H+ + Octadecenoate (n-C18:1)  (cytosol)
   Genes: pldB

2277. Lysophospholipase L2 (2-acylglycerophosphoethanolamine, n-C14:1) (No1)
   H2O + 2-Acyl-sn-glycero-3-phosphoethanolamine (n-C14:1) + 1.7955e-05 prot_P07000 -> H+ + Sn-Glycero-3-phosphoethanolamine + Tetradecenoate (n-C14:1)  (cytosol)
   Genes: pldB

2278. Lysophospholipase L2 (2-acylglycerophosphoethanolamine, n-C16:1) (No1)
   H2O + 2-Acyl-sn-glycero-3-phosphoethanolamine (n-C16:1) + 1.7955e-05 prot_P07000 -> H+ + Hexadecenoate (n-C16:1) + Sn-Glycero-3-phosphoethanolamine  (cytosol)
   Genes: pldB

2279. Lysophospholipase L2 (2-acylglycerophosphoethanolamine, n-C18:1) (No1)
   H2O + 2-Acyl-sn-glycero-3-phosphoethanolamine (n-C18:1) + 1.7955e-05 prot_P07000 -> H+ + Octadecenoate (n-C18:1) + Sn-Glycero-3-phosphoethanolamine  (cytosol)
   Genes: pldB

2280. Lysophospholipase L2 (2-acylglycerophosphoglycerol, n-C18:0) (No1)
   2-Acyl-sn-glycero-3-phosphoglycerol (n-C18:0) + H2O + 1.7955e-05 prot_P07000 -> Glycerophosphoglycerol + H+ + Octadecanoate (n-C18:0)  (cytosol)
   Genes: pldB

2281. Lysophospholipase L2 (2-acylglycerophosphoglycerol, n-C14:1) (No1)
   H2O + 2-Acyl-sn-glycero-3-phosphoglycerol (n-C14:1) + 1.7955e-05 prot_P07000 -> Glycerophosphoglycerol + H+ + Tetradecenoate (n-C14:1)  (cytosol)
   Genes: pldB

2282. Lysophospholipase L2 (2-acylglycerophosphotidate, n-C14:1) (No1)
   2-tetradec-7-enoyl-sn-glycerol 3-phosphate + H2O + 1.7955e-05 prot_P07000 -> 2 H+ + Glycerol 3-phosphate + Tetradecenoate (n-C14:1)  (cytosol)
   Genes: pldB

2283. Lysophospholipase L2 (2-acylglycerophosphoethanolamine, n-C16:0) (No1)
   2-Acyl-sn-glycero-3-phosphoethanolamine (n-C16:0) + H2O + 1.7955e-05 prot_P07000 -> H+ + Sn-Glycero-3-phosphoethanolamine + Hexadecanoate (n-C16:0)  (cytosol)
   Genes: pldB

2284. Lysophospholipase L2 (2-acylglycerophosphoglycerol, n-C14:0) (No1)
   2-Acyl-sn-glycero-3-phosphoglycerol (n-C14:0) + H2O + 1.7955e-05 prot_P07000 -> Glycerophosphoglycerol + H+ + Tetradecanoate (n-C14:0)  (cytosol)
   Genes: pldB

2285. Lysophospholipase L2 (2-acylglycerophosphoglycerol, n-C16:0) (No1)
   2-Acyl-sn-glycero-3-phosphoglycerol (n-C16:0) + H2O + 1.7955e-05 prot_P07000 -> Glycerophosphoglycerol + H+ + Hexadecanoate (n-C16:0)  (cytosol)
   Genes: pldB

2286. Lysophospholipase L2 (2-acylglycerophosphoglycerol, n-C12:0) (No1)
   2-Acyl-sn-glycero-3-phosphoglycerol (n-C12:0) + H2O + 1.7955e-05 prot_P07000 -> Glycerophosphoglycerol + H+ + Dodecanoate (n-C12:0)  (cytosol)
   Genes: pldB

2287. Lysophospholipase L2 (2-acylglycerophosphoethanolamine, n-C12:0) (No1)
   2-Acyl-sn-glycero-3-phosphoethanolamine (n-C12:0) + H2O + 1.7955e-05 prot_P07000 -> H+ + Sn-Glycero-3-phosphoethanolamine + Dodecanoate (n-C12:0)  (cytosol)
   Genes: pldB

2288. Lysophospholipase L2 (2-acylglycerophosphotidate, n-C12:0) (No1)
   2-dodecanoyl-sn-glycerol 3-phosphate + H2O + 1.7955e-05 prot_P07000 -> 2 H+ + Glycerol 3-phosphate + Dodecanoate (n-C12:0)  (cytosol)
   Genes: pldB

2289. Lysophospholipase L2 (2-acylglycerophosphotidate, n-C14:0) (No1)
   2-tetradecanoyl-sn-glycerol 3-phosphate + H2O + 1.7955e-05 prot_P07000 -> 2 H+ + Glycerol 3-phosphate + Tetradecanoate (n-C14:0)  (cytosol)
   Genes: pldB

2290. Lysophospholipase L2 (2-acylglycerophosphotidate, n-C16:0) (No1)
   2-hexadecanoyl-sn-glycerol 3-phosphate + H2O + 1.7955e-05 prot_P07000 -> 2 H+ + Glycerol 3-phosphate + Hexadecanoate (n-C16:0)  (cytosol)
   Genes: pldB

2291. Lysophospholipase L2 (2-acylglycerophosphotidate, n-C16:1) (No1)
   H2O + 2-hexadec-9-enoyl-sn-glycerol 3-phosphate + 1.7955e-05 prot_P07000 -> 2 H+ + Hexadecenoate (n-C16:1) + Glycerol 3-phosphate  (cytosol)
   Genes: pldB

2292. Lysophospholipase L2 (2-acylglycerophosphotidate, n-C18:0) (No1)
   2-octadecanoyl-sn-glycerol 3-phosphate + H2O + 1.7955e-05 prot_P07000 -> 2 H+ + Glycerol 3-phosphate + Octadecanoate (n-C18:0)  (cytosol)
   Genes: pldB

2293. Lysophospholipase L2 (2-acylglycerophosphotidate, n-C18:1) (No1)
   2-octadec-11-enoyl-sn-glycerol 3-phosphate + H2O + 1.7955e-05 prot_P07000 -> 2 H+ + Glycerol 3-phosphate + Octadecenoate (n-C18:1)  (cytosol)
   Genes: pldB

2294. prot_P07001_exchange
   -> prot_P07001  (cytosol)
   Genes: pntA

2295. prot_P07003_exchange
   -> prot_P07003  (cytosol)
   Genes: poxB

2296. prot_P07004_exchange
   -> prot_P07004  (cytosol)
   Genes: proA

2297. prot_P07014_exchange
   -> prot_P07014  (cytosol)
   Genes: sdhB

2298. prot_P07023_exchange
   -> prot_P07023  (cytosol)
   Genes: tyrA

2299. prot_P07024_exchange
   -> prot_P07024  (cytosol)
   Genes: ushA

2300. prot_P07102_exchange
   -> prot_P07102  (cytosol)
   Genes: appA

2301. prot_P07109_exchange
   -> prot_P07109  (cytosol)
   Genes: hisP

2302. L-arginine transport via ABC system (periplasm) (No1)
   pmet_ARGabcpp + 9.7466e-07 prot_P07109 + 9.7466e-07 prot_P09551 + 9.7466e-07 prot_P0AEU3 + 9.7466e-07 prot_P52094 -> H+ + L-Arginine + ADP + Phosphate  (cytosol)
   Genes: hisQ and hisP and argT and hisM

2303. Ornithine transport via ABC system (periplasm) (No1)
   ATP [cytosol] + Ornithine [periplasm] + H2O [cytosol] + 9.7466e-07 prot_P07109 [cytosol] + 9.7466e-07 prot_P09551 [cytosol] + 9.7466e-07 prot_P0AEU3 [cytosol] + 9.7466e-07 prot_P52094 [cytosol] -> H+ [cytosol] + ADP [cytosol] + Phosphate [cytosol] + Ornithine [cytosol]
   Genes: hisM and hisQ and hisP and argT

2304. L-histidine transport via ABC system (periplasm) (No1)
   L-Histidine [periplasm] + ATP [cytosol] + H2O [cytosol] + 9.7466e-07 prot_P07109 [cytosol] + 9.7466e-07 prot_P0AEU3 [cytosol] + 9.7466e-07 prot_P52094 [cytosol] + 9.7466e-07 prot_P0AEU0 [cytosol] -> H+ [cytosol] + ADP [cytosol] + Phosphate [cytosol] + L-Histidine [cytosol]
   Genes: hisM and hisP and hisQ and hisJ

2305. L-lysine transport via ABC system (periplasm) (No1)
   ATP [cytosol] + H2O [cytosol] + L-Lysine [periplasm] + 9.7466e-07 prot_P07109 [cytosol] + 9.7466e-07 prot_P09551 [cytosol] + 9.7466e-07 prot_P0AEU3 [cytosol] + 9.7466e-07 prot_P52094 [cytosol] -> H+ [cytosol] + ADP [cytosol] + Phosphate [cytosol] + L-Lysine [cytosol]
   Genes: hisQ and hisP and argT and hisM

2306. prot_P07623_exchange
   -> prot_P07623  (cytosol)
   Genes: metA

2307. prot_P07639_exchange
   -> prot_P07639  (cytosol)
   Genes: aroB

2308. prot_P07650_exchange
   -> prot_P07650  (cytosol)
   Genes: deoA

2309. prot_P07654_exchange
   -> prot_P07654  (cytosol)
   Genes: pstA

2310. Phosphate transport via ABC system (uptake, periplasm) (No1)
   ATP [cytosol] + H2O [cytosol] + Phosphate [periplasm] + 9.7466e-07 prot_P07654 [cytosol] + 9.7466e-07 prot_P0AAH0 [cytosol] + 9.7466e-07 prot_P0AG82 [cytosol] + 9.7466e-07 prot_P0AGH8 [cytosol] -> H+ [cytosol] + ADP [cytosol] + 2 Phosphate [cytosol]
   Genes: pstB and pstC and pstS and pstA

2311. prot_P07762_exchange
   -> prot_P07762  (cytosol)
   Genes: glgB

2312. prot_P07821_exchange
   -> prot_P07821  (cytosol)
   Genes: fhuC

2313. prot_P07822_exchange
   -> prot_P07822  (cytosol)
   Genes: fhuD

2314. prot_P07862_exchange
   -> prot_P07862  (cytosol)
   Genes: ddlB

2315. prot_P07913_exchange
   -> prot_P07913  (cytosol)
   Genes: tdh

2316. prot_P08142_exchange
   -> prot_P08142  (cytosol)
   Genes: ilvB

2317. prot_P08178_exchange
   -> prot_P08178  (cytosol)
   Genes: purM

2318. prot_P08179_exchange
   -> prot_P08179  (cytosol)
   Genes: purN

2319. prot_P08192_exchange
   -> prot_P08192  (cytosol)
   Genes: folC

2320. prot_P08200_exchange
   -> prot_P08200  (cytosol)
   Genes: icd

2321. prot_P08201_exchange
   -> prot_P08201  (cytosol)
   Genes: nirB

2322. prot_P08202_exchange
   -> prot_P08202  (cytosol)
   Genes: araA

2323. prot_P08203_exchange
   -> prot_P08203  (cytosol)
   Genes: araD

2324. prot_P08204_exchange
   -> prot_P08204  (cytosol)
   Genes: araB

2325. L-xylulokinase (No1)
   3.9683e-06 prot_P08204 + pmet_XYLK2 -> H+ + L-Xylulose 5-phosphate + ADP  (cytosol)
   Genes: araB

2326. prot_P08244_exchange
   -> prot_P08244  (cytosol)
   Genes: pyrF

2327. prot_P08331_exchange
   -> prot_P08331  (cytosol)
   Genes: cpdB

2328. prot_P08337_exchange
   -> prot_P08337  (cytosol)
   Genes: mutT

2329. Dihydroneopterin triphosphate pyrophosphatase (No2)
   0.00010893 prot_P08337 + pmet_DNTPPA -> H+ + Dihydroneopterin monophosphate + Diphosphate  (cytosol)
   Genes: mutT

2330. prot_P08373_exchange
   -> prot_P08373  (cytosol)
   Genes: murB

2331. prot_P08506_exchange
   -> prot_P08506  (cytosol)
   Genes: dacC

2332. prot_P08660_exchange
   -> prot_P08660  (cytosol)
   Genes: lysC

2333. prot_P08722_exchange
   -> prot_P08722  (cytosol)
   Genes: bglF

2334. Arbutin transport via PEP:Pyr PTS (periplasm) (No1)
   1.2995e-06 prot_P08839 + 1.2995e-06 prot_P0AA04 + pmet_ARBTptspp + 1.2995e-06 prot_P08722 -> Arbutin 6-phosphate + Pyruvate  (cytosol)
   Genes: bglF and ptsI and ptsH

2335. Arbutin 6-phosphate glucohydrolase (arm)
   Arbutin 6-phosphate + H2O -> pmet_AB6PGH  (cytosol)
   Genes: bglA or bglB or ascB

2336. Arbutin 6-phosphate glucohydrolase (No1)
   pmet_AB6PGH + 1.3808e-06 prot_Q46829 -> D-Glucose 6-phosphate + Hydroquinone  (cytosol)
   Genes: bglA

2337. Arbutin 6-phosphate glucohydrolase (No2)
   pmet_AB6PGH + 1.3808e-06 prot_P11988 -> D-Glucose 6-phosphate + Hydroquinone  (cytosol)
   Genes: bglB

2338. Arbutin 6-phosphate glucohydrolase (No3)
   pmet_AB6PGH + 1.3808e-06 prot_P24240 -> D-Glucose 6-phosphate + Hydroquinone  (cytosol)
   Genes: ascB

2339. prot_P08839_exchange
   -> prot_P08839  (cytosol)
   Genes: ptsI

2340. N-Acetyl-D-glucosamine transport via PEP:Pyr PTS  (periplasm) (No1)
   1.2995e-06 prot_P08839 + 1.2995e-06 prot_P0AA04 + 1.2995e-06 prot_P69783 + pmet_ACGAptspp + 1.2995e-06 prot_P69786 -> N-Acetyl-D-glucosamine 6-phosphate + Pyruvate  (cytosol)
   Genes: ptsI and crr and ptsH and ptsG

2341. N-Acetyl-D-glucosamine transport via PEP:Pyr PTS  (periplasm) (No2)
   1.2995e-06 prot_P08839 + 1.2995e-06 prot_P0AA04 + pmet_ACGAptspp + 1.2995e-06 prot_P09323 -> N-Acetyl-D-glucosamine 6-phosphate + Pyruvate  (cytosol)
   Genes: ptsH and ptsI and nagE

2342. Mannitol transport via PEP:Pyr PTS (periplasm) (No2)
   1.2995e-06 prot_P08839 + 1.2995e-06 prot_P0AA04 + pmet_MNLptspp + 1.2995e-06 prot_P69824 + 1.2995e-06 prot_P69826 -> D-Mannitol 1-phosphate + Pyruvate  (cytosol)
   Genes: ptsH and cmtB and cmtA and ptsI

2343. D-glucose transport via PEP:Pyr PTS (periplasm) (No1)
   1.2995e-06 prot_P08839 + 1.2995e-06 prot_P0AA04 + 1.2995e-06 prot_P69783 + pmet_GLCptspp + 1.2995e-06 prot_P19642 -> D-Glucose 6-phosphate + Pyruvate  (cytosol)
   Genes: malX and ptsH and crr and ptsI

2344. D-glucose transport via PEP:Pyr PTS (periplasm) (No2)
   1.2995e-06 prot_P08839 + 1.2995e-06 prot_P0AA04 + 1.2995e-06 prot_P69783 + 1.2995e-06 prot_P69786 + pmet_GLCptspp -> D-Glucose 6-phosphate + Pyruvate  (cytosol)
   Genes: ptsG and ptsI and ptsH and crr

2345. D-glucose transport via PEP:Pyr PTS (periplasm) (No3)
   1.2995e-06 prot_P08839 + 1.2995e-06 prot_P0AA04 + 1.2995e-06 prot_P69797 + 1.2995e-06 prot_P69801 + 1.2995e-06 prot_P69805 + pmet_GLCptspp -> D-Glucose 6-phosphate + Pyruvate  (cytosol)
   Genes: manZ and ptsH and manY and manX and ptsI

2346. Cellobiose transport via PEPPyr PTS (No1)
   1.2995e-06 prot_P08839 + 1.2995e-06 prot_P0AA04 + pmet_CELBpts + 1.2995e-06 prot_P24241 -> 6-Phospho-beta-D-glucosyl-(1,4)-D-glucose + Pyruvate  (cytosol)
   Genes: ascF and ptsI and ptsH

2347. 6-phospho-beta-glucosidase (arm)
   6-Phospho-beta-D-glucosyl-(1,4)-D-glucose + H2O -> pmet_BGLA1  (cytosol)
   Genes: chbF or ascB or bglB

2348. 6-phospho-beta-glucosidase (No1)
   pmet_BGLA1 + 1.3808e-06 prot_P17411 -> D-Glucose + D-Glucose 6-phosphate  (cytosol)
   Genes: chbF

2349. 6-phospho-beta-glucosidase (No2)
   1.3808e-06 prot_P24240 + pmet_BGLA1 -> D-Glucose + D-Glucose 6-phosphate  (cytosol)
   Genes: ascB

2350. 6-phospho-beta-glucosidase (No3)
   1.3808e-06 prot_P11988 + pmet_BGLA1 -> D-Glucose + D-Glucose 6-phosphate  (cytosol)
   Genes: bglB

2351. Cellobiose transport via PEPPyr PTS (No2)
   1.2995e-06 prot_P08839 + 1.2995e-06 prot_P0AA04 + pmet_CELBpts + 1.2995e-06 prot_P17334 + 1.2995e-06 prot_P69791 + 1.2995e-06 prot_P69795 -> 6-Phospho-beta-D-glucosyl-(1,4)-D-glucose + Pyruvate  (cytosol)
   Genes: ptsI and chbB and chbC and chbA and ptsH

2352. Arbutin transport via PEP:Pyr PTS (periplasm) (No2)
   1.2995e-06 prot_P08839 + 1.2995e-06 prot_P0AA04 + 1.2995e-06 prot_P24241 + pmet_ARBTptspp -> Arbutin 6-phosphate + Pyruvate  (cytosol)
   Genes: ascF and ptsI and ptsH

2353. prot_P08997_exchange
   -> prot_P08997  (cytosol)
   Genes: aceB

2354. prot_P09029_exchange
   -> prot_P09029  (cytosol)
   Genes: purK

2355. prot_P09053_exchange
   -> prot_P09053  (cytosol)
   Genes: avtA

2356. prot_P09099_exchange
   -> prot_P09099  (cytosol)
   Genes: xylB

2357. 1-Deoxy-D-xylulose kinase (No1)
   1-deoxy-D-xylulose + ATP + 0.00055556 prot_P09099 -> H+ + ADP + 1-deoxy-D-xylulose 5-phosphate  (cytosol)
   Genes: xylB

2358. prot_P09126_exchange
   -> prot_P09126  (cytosol)
   Genes: hemD

2359. prot_P09147_exchange
   -> prot_P09147  (cytosol)
   Genes: galE

2360. prot_P09148_exchange
   -> prot_P09148  (cytosol)
   Genes: galT

2361. prot_P09151_exchange
   -> prot_P09151  (cytosol)
   Genes: leuA

2362. prot_P09152_exchange
   -> prot_P09152  (cytosol)
   Genes: narG

2363. Nitrate reductase (Ubiquinol-8) (periplasm) (No2)
   7.3099e-05 prot_P09152 [cytosol] + 7.3099e-05 prot_P0AF26 [cytosol] + 7.3099e-05 prot_P11349 [cytosol] + 7.3099e-05 prot_P11350 [cytosol] + pmet_NO3R1pp [cytosol] -> 2 H+ [periplasm] + H2O [cytosol] + Ubiquinone-8 [cytosol] + Nitrite [cytosol]
   Genes: narG and narI and narJ and narH